One subsystem of recon (ImNotaGit/MTA), a genome-scale metabolic model of Homo sapiens: 3 reactions and 3 genes.

- D-Alanine [cytosol] => D-Alanine [peroxisome]. D-Alanine transport to perixosome, no gene assigned.
- D-Alanine + H2O + O2 => Hydrogen peroxide + Ammonium + Pyruvate in the peroxisome. D-Alanine Oxidase (x) (EC 1.4.3.19, 1.4.3.3), encoded by DAO.
- H+ [cytosol] + Pyruvate [cytosol] <=> H+ [peroxisome] + Pyruvate [peroxisome]. pyruvate peroxisomal transport via proton symport, encoded by (SLC16A1) or (SLC16A7).

Subsystem: D-alanine metabolism